Exchange and demand reactions in Escherichia coli str. K-12 substr. MG1655
Subsystem of iJO1366_heterologous (zakandrewking/hindsight), a genome-scale metabolic model of Escherichia coli str. K-12 substr. MG1655. It holds 18 reactions.

Boundary reactions, cytosol, leaves the system: 1-propanol; isobutanol; meso-2,3-butanediol; Crotonic acid; 3hb co la monomer; 1-hexanol; 3hb_monomer; 1-butanol; (R,R)-2,3-butanediol; Xylitol; 3HV monomer; 2-pentatone; gamma-Butyrolactone; 1,4-butanediol; 4-hydroxybutaldehyde.
Boundary reactions, cytosol, both ways: 3-Methyl-1-butanol; 2-Methyl-1-butanol; 2-phenylethanol.